A KEGG organism pathway
Organism: Sphingobium sp. RAC03 (Prokaryotes > Bacteria > Alphaproteobacteria > Sphingobium)
The steps and any description are KEGG's general ones. This genome's genes are matched to them by orthology.

## Reaction sequence 1
(1) 5-Phospho-alpha-D-ribose 1-diphosphate <=> 1-(5-Phospho-D-ribosyl)-ATP. 1-(5-Phospho-D-ribosyl)-ATP + Diphosphate <=> ATP + 5-Phospho-alpha-D-ribose 1-diphosphate (R01071, EC 2.4.2.17). Catalysed by ATP phosphoribosyltransferase: hisG (BSY17_1157); ATP phosphoribosyltransferase regulatory subunit: BSY17_1652.
(2) 1-(5-Phospho-D-ribosyl)-ATP => Phosphoribosyl-AMP. 1-(5-Phospho-D-ribosyl)-ATP + H2O <=> Phosphoribosyl-AMP + Diphosphate (R04035, EC 3.6.1.31). Catalysed by phosphoribosyl-ATP pyrophosphohydrolase: hisE (BSY17_1097).
(3) Phosphoribosyl-AMP => 5-(5-Phospho-D-ribosylaminoformimino)-1-(5-phosphoribosyl)-imidazole-4-carboxamide. Phosphoribosyl-AMP + H2O <=> 5-(5-Phospho-D-ribosylaminoformimino)-1-(5-phosphoribosyl)-imidazole-4-carboxamide (R04037, EC 3.5.4.19). Catalysed by phosphoribosyl-AMP cyclohydrolase: BSY17_601.
(4) 5-(5-Phospho-D-ribosylaminoformimino)-1-(5-phosphoribosyl)-imidazole-4-carboxamide <=> N-(5'-Phospho-D-1'-ribulosylformimino)-5-amino-1-(5''-phospho-D-ribosyl)-4-imidazolecarboxamide (R04640, EC 5.3.1.16). Catalysed by phosphoribosylformimino-5-aminoimidazole carboxamide ribotide isomerase: hisA (BSY17_1100).
(5) N-(5'-Phospho-D-1'-ribulosylformimino)-5-amino-1-(5''-phospho-D-ribosyl)-4-imidazolecarboxamide => D-erythro-1-(Imidazol-4-yl)glycerol 3-phosphate. N-(5'-Phospho-D-1'-ribulosylformimino)-5-amino-1-(5''-phospho-D-ribosyl)-4-imidazolecarboxamide + L-Glutamine <=> D-erythro-1-(Imidazol-4-yl)glycerol 3-phosphate + 1-(5'-Phosphoribosyl)-5-amino-4-imidazolecarboxamide + L-Glutamate (R04558, EC 4.3.2.10). Catalysed by imidazole glycerol-phosphate synthase subunit HisF: hisF (BSY17_1099); imidazole glycerol-phosphate synthase subunit HisH: hisH (BSY17_1101).
(6) D-erythro-1-(Imidazol-4-yl)glycerol 3-phosphate => 3-(Imidazol-4-yl)-2-oxopropyl phosphate. D-erythro-1-(Imidazol-4-yl)glycerol 3-phosphate <=> 3-(Imidazol-4-yl)-2-oxopropyl phosphate + H2O (R03457, EC 4.2.1.19). Catalysed by imidazoleglycerol-phosphate dehydratase: BSY17_1102.
(7) 3-(Imidazol-4-yl)-2-oxopropyl phosphate <=> L-Histidinol phosphate. L-Histidinol phosphate + 2-Oxoglutarate <=> 3-(Imidazol-4-yl)-2-oxopropyl phosphate + L-Glutamate (R03243, EC 2.6.1.9). Catalysed by histidinol-phosphate aminotransferase: BSY17_1953, BSY17_734, hisC (BSY17_1333).
(8) L-Histidinol phosphate => L-Histidinol. L-Histidinol phosphate + H2O <=> L-Histidinol + Orthophosphate (R03013, EC 3.1.3.15). Catalysed by histidinol-phosphatase: hisN (BSY17_1667).
(9) L-Histidinol => L-Histidinal. L-Histidinol + NAD+ <=> L-Histidinal + NADH + H+ (R03012, EC 1.1.1.23). Catalysed by histidinol dehydrogenase: hisD (BSY17_1158).
(10) L-Histidinal => L-Histidine. L-Histidinal + H2O + NAD+ <=> L-Histidine + NADH + H+ (R01163, EC 1.1.1.23). Catalysed by histidinol dehydrogenase: hisD.

## Further reactions
  L-Histidine => Hercynine. L-Histidine + 3 S-Adenosyl-L-methionine + H+ <=> Hercynine + 3 S-Adenosyl-L-homocysteine (R01169, EC 2.1.1.44). Catalysed by L-histidine Nalpha-methyltransferase: egtD (BSY17_1900).
  Imidazole-4-acetaldehyde => Imidazole-4-acetate. Imidazole-4-acetaldehyde + NAD+ + H2O <=> Imidazole-4-acetate + NADH + H+ (R04065, EC 1.2.1.3). Catalysed by aldehyde dehydrogenase (NAD+): BSY17_2019, BSY17_3508, BSY17_3720, BSY17_3722, BSY17_3744, BSY17_3876, BSY17_925.

This pathway is Histidine metabolism - Sphingobium sp. RAC03.
KEGG pathway sphr00340
Class: Metabolism > Amino acid metabolism

## Modules complete in this genome
  Histidine biosynthesis, PRPP => histidine (M00026)
